glycolysis III (from glucose) in an organism or community that the file does not name
Subsystem of output_orthofinder_from_HS (PaulineGHG/aucomana), a genome-scale metabolic model of an organism or community that the file does not name. It holds 11 reactions and 16 genes.

1. phosphopyruvate hydratase
   2-phospho-D-glycerate <-> H2O + phosphoenolpyruvate  (cytosol)
   Genes: c3344

2. pyruvate kinase I
   H+ + phosphoenolpyruvate + ADP -> pyruvate + ATP  (cytosol)
   Genes: (c2268) or (c2071)

3. 2,3-bisphosphoglycerate-dependent phosphoglycerate mutase
   2-phospho-D-glycerate <-> 3-phospho-D-glycerate  (cytosol)
   Genes: (c4438) or (c0831)

4. phosphoglycerate kinase
   3-phospho-D-glycerate + ATP <-> 3-phospho-D-glyceroyl phosphate + ADP  (cytosol)
   Genes: c3504

5. glyceraldehyde-3-phosphate dehydrogenase (phosphorylating)
   D-glyceraldehyde 3-phosphate + phosphate + NAD+ <-> 3-phospho-D-glyceroyl phosphate + NADH + H+  (cytosol)
   Genes: (c1843) or (c2184)

6. 2,3-bisphosphoglycerate-dependent phosphoglycerate mutase
   2-phospho-D-glycerate <-> 3-phospho-D-glycerate  (cytosol)
   Genes: (c4438) or (c0831)

7. glucokinase
   D-glucopyranose + ATP -> D-glucopyranose 6-phosphate + ADP + H+  (cytosol)
   Genes: c2927

8. glucose-6-phosphate isomerase
   D-glucopyranose 6-phosphate <-> β-D-fructofuranose 6-phosphate  (cytosol)
   Genes: c4991

9. 6-phosphofructokinase
   ATP + β-D-fructofuranose 6-phosphate -> H+ + ADP + β-D-fructose 1,6-bisphosphate  (cytosol)
   Genes: (c4867) or (c2121)

10. fructose-bisphosphate aldolase, class II family
   β-D-fructose 1,6-bisphosphate <-> glycerone phosphate + D-glyceraldehyde 3-phosphate  (cytosol)
   Genes: (c3503) or (c2623) or (c2177)

11. triosephosphate isomerase
   D-glyceraldehyde 3-phosphate <-> glycerone phosphate  (cytosol)
   Genes: c4871